Generated by homology with MetaCyc database (JunGeng/Microbiota-D3): sucrose biosynthesis II
Organism: Streptococcus equinus
3 reactions and 6 genes.

- ATP + D-Glucose => ADP + D-glucose-6-phosphate + H+ in the system. glucokinase;alpha-D-glucopyranose 6-kinase;ATP:D-glucose 6-phosphotransferase;hexokinase (EC 2.7.1.1, 2.7.1.2), encoded by ACN0NP_RS07400 [WP_021141850.1] or WP_045798122.1 or WP_045798266.1 or WP_045798514.1.
- D-glucose-6-phosphate <=> beta-D-fructofuranose 6-phosphate in the system. phosphohexose isomerase;phosphoglucose isomerase;glucose-6-phosphate isomerase;Glucose-6-phosphate isomerase;glucose 6-phosphate isomerase (EC 5.3.1.9), encoded by ACN0NP_RS04080 [WP_021143244.1].
- alpha-D-glucopyranose 1-phosphate + H+ + UTP <=> UDP-alpha-D-glucose + diphosphate in the system. UTP-glucose-1-phosphate uridylyltransferase;UTP--glucose-1-phosphate uridylyltransferase;UDP-glucose pyrophosphorylase;UTPmdashglucose-1-phosphate uridylyltransferase;UTP:glucose-1-phosphate uridylyltransferase;UDP-galactose/glucose pyrophosphorylase;UDP-D-glucose pyrophosphorylase (EC 2.7.7.64, 2.7.7.9), encoded by WP_045798411.1. PMID 16829585.

Genes: ACN0NP_RS07400, WP_045798122.1, WP_045798266.1, WP_045798514.1, WP_045798411.1, ACN0NP_RS04080